43771.9 (emmamglass/PATHGENN): Pentose phosphate pathway
Organism: Corynebacterium urealyticum
15 reactions and 16 genes.
The model file names no subsystems; reactions are grouped by the subsystem or pathway that their identifiers have in BiGG, VMH, KEGG or MetaCyc, so a group may be only a fragment of its pathway.
Gene identifiers with a prefix, such as cur:cu2002, appear to be sequence matches in KEGG and can belong to other species.

1. Ribokinase, EC 2.7.1.15
   ATP + D-Ribose <=> ribose-5-phosphate + ADP + H+  (cytosol)
   Genes: cur:cu2002 or sera:Ser39006_001455

2. 5-phosphoribose isomerase, EC 5.3.1.6
   ribose-5-phosphate <=> D-Ribulose5-phosphate  (cytosol)
   Genes: cur:cu1382

3. Phosphogluconate Dehydrogenase (Decarboxylating), EC 1.1.1.351, 1.1.1.44
   NADP + 6-Phospho-D-gluconate <=> NADPH + CO2 + D-Ribulose5-phosphate  (cytosol)
   Genes: cur:cu1065 or snu:SPNA45_01674 or mkr:MKOR_00050

4. Erythrose-4-Phosphate Epimerase, EC 5.1.3.1
   D-Ribulose5-phosphate <=> D-Xylulose5-phosphate  (cytosol)
   Genes: cur:cu0980

5. Transketolase, EC 2.2.1.1
   D-Xylulose5-phosphate + alpha-D-Ribose 5-phosphate <=> Glyceraldehyde3-phosphate + Sedoheptulose7-phosphate  (cytosol)
   Genes: cur:cu0999

6. Transaldolase, EC 2.2.1.2
   Sedoheptulose7-phosphate + Glyceraldehyde3-phosphate <=> D-fructose-6-phosphate + D-Erythrose4-phosphate  (cytosol)
   Genes: cur:cu0998

7. D-Fructose 6-phosphate:D-glyceraldehyde-3-phosphate glycolaldehyde transferase, EC 2.2.1.1
   D-Xylulose5-phosphate + D-Erythrose4-phosphate <=> Glyceraldehyde3-phosphate + 6-O-phosphonato-beta-D-fructofuranose  (cytosol)
   Genes: cur:cu0999

8. 2-Deoxy-D-Ribose-5-Phosphate Acetaldehyde-Lyase (D-Glyceraldehyde-3-Phosphate-Forming), EC 4.1.2.4
   deoxyribose-5-phosphate <=> Acetaldehyde + Glyceraldehyde3-phosphate  (cytosol)
   Genes: cur:cu0207

9. 5-phosphoribose pyrophosphorylase, EC 2.7.6.1
   ATP + ribose-5-phosphate <=> AMP + H+ + PRPP  (cytosol)
   Genes: cur:cu0581

10. Deoxyribokinase, EC 2.7.1.15
   deoxyribose-5-phosphate + ADP + H+ <=> Thyminose + ATP  (cytosol)
   Genes: cur:cu2002 or sera:Ser39006_001455

11. 6-phosphoglucose dehydrogenase, EC 1.1.1.49
   NADP + beta-D-Glucose 6-phosphate <=> NADPH + H+ + 6-phospho-D-glucono-1-5-lactone  (cytosol)
   Genes: cur:cu0997

12. 6-Phosphogluconolactonase, EC 3.1.1.31
   6-phospho-D-glucono-1-5-lactone + H2O <=> 6-Phospho-D-gluconate + H+  (cytosol)
   Genes: cur:cu0995

13. Gluconokinase, EC 2.7.1.12
   GLCN + ATP <=> ADP + H+ + 6-Phospho-D-gluconate  (cytosol)
   Genes: cur:cu1607

14. ATP:(R)-glycerate 2-phosphotransferase, EC 2.7.1.-, 2.7.1.165, 2.7.1.31
   ATP + Glycerate <=> ADP + H+ + 2-Phospho-D-glycerate  (cytosol)
   Genes: cur:cu1746

15. Phosphoglucomutase, EC 5.4.2.2, 5.4.2.7
   Ribose 1-phosphate <=> alpha-D-Ribose 5-phosphate  (cytosol)
   Genes: salx:SALLE_v1c03860

Genes: cur:cu0995, cur:cu2002, sera:Ser39006_001455, cur:cu1382, cur:cu1065, snu:SPNA45_01674, mkr:MKOR_00050, cur:cu0997, cur:cu1746, salx:SALLE_v1c03860, cur:cu1607, cur:cu0980, cur:cu0998, cur:cu0999, cur:cu0581, cur:cu0207